Cardiolipin Biosynthesis CL(8:0/12:0/i-15:0/i-16:0) (SMP0305302)

Organism: Mus musculus
Category: Metabolite Pathway / Metabolic

Reactions among these elements
1. Dihydroxyacetone phosphate + NADH => Glycerol 3-phosphate + NAD; catalyst: Glycerol-3-phosphate dehydrogenase [NAD(+)], cytoplasmic (Gpd1)
2. Octanoyl-CoA + Glycerol 3-phosphate => Coenzyme A + LysoPA(8:0/0:0); catalyst: Glycerol-3-phosphate acyltransferase (Gpam)
3. LysoPA(8:0/0:0) + Lauroyl-CoA => Coenzyme A + PA(8:0/12:0); catalyst: 1-Acyl-sn-glycerol-3-phosphate acyltransferase epsilon

Proteins
Glycerol-3-phosphate dehydrogenase [NAD(+)], cytoplasmic (Gpd1, P13707); Glycerol-3-phosphate dehydrogenase [NAD(+)], cytoplasmic (Gpd1, Q5DTS5); 1-Acyl-sn-glycerol-3-phosphate acyltransferase epsilon (Agpat5, Q9D1E8); 1-acyl-sn-glycerol-3-phosphate acyltransferase epsilon (Agpat5, Q8CGN6); Phosphatidate cytidylyltransferase 2 (Cds2, Q99L43); Phosphatidate cytidylyltransferase 2 (Cds2, Q6NSU1); CDP-diacylglycerol--glycerol-3-phosphate 3-phosphatidyltransferase, mitochondrial (Pgs1, Q8BHF7); CDP-diacylglycerol--glycerol-3-phosphate 3-phosphatidyltransferase, mitochondrial (Pgs1, Q8R4R7); Phosphatidylglycerophosphatase and protein-tyrosine phosphatase 1 (Ptpmt1, Q66GT5); Phosphatidylglycerophosphatase and protein-tyrosine phosphatase 1 (Ptpmt1, Q9D622); Glycerol-3-phosphate acyltransferase; Cardiolipin synthase

Genes in the diagram
Gpam, Crls1

Metabolites
CDP-DG(i-15:0/i-16:0); Coenzyme A; Cytidine monophosphate; Cytidine triphosphate; Dihydroxyacetone phosphate; Glycerol 3-phosphate; Hydrogen Ion; Lauroyl-CoA; LysoPA(8:0/0:0); NAD; NADH; Octanoyl-CoA; PA(8:0/12:0); PG(16:0/16:0); Phosphate; Pyrophosphate; Water

Description
Cardiolipin (CL) is an important component of the inner mitochondrial membrane where it constitutes about 20% of the total lipid composition. It is essential for the optimal function of numerous enzymes that are involved in mitochondrial energy metabolism (Wikipedia). Cardiolipin biosynthesis occurs mainly in the mitochondria, but there also exists an alternative synthesis route for CDP-diacylglycerol that takes place in the endoplasmic reticulum. This second route may supplement this pathway. All membrane-localized enzymes are coloured dark green in the image. First, dihydroxyacetone phosphate (or glycerone phosphate) from glycolysis is used by the cytosolic enzyme glycerol-3-phosphate dehydrogenase [NAD(+)] to synthesize sn-glycerol 3-phosphate. Second, the mitochondrial outer membrane enzyme glycerol-3-phosphate acyltransferase esterifies an acyl-group to the sn-1 position of sn-glycerol 3-phosphate to form 1-acyl-sn-glycerol 3-phosphate (lysophosphatidic acid or LPA). Third, the enzyme 1-acyl-sn-glycerol-3-phosphate acyltransferase converts LPA into phosphatidic acid (PA or 1,2-diacyl-sn-glycerol 3-phosphate) by esterifying an acyl-group to the sn-2 position of the glycerol backbone. PA is then transferred to the inner mitochondrial membrane to continue cardiolipin synthesis. Fourth, magnesium-dependent phosphatidate cytidylyltransferase catalyzes the conversion of PA into CDP-diacylglycerol. Fifth, CDP-diacylglycerol--glycerol-3-phosphate 3-phosphatidyltransferase synthesizes phosphatidylglycerophosphate (PGP). Sixth, phosphatidylglycerophosphatase and protein-tyrosine phosphatase dephosphorylates PGP to form phosphatidylglycerol (PG). Last, cardiolipin synthase catalyzes the synthesis of cardiolipin by transferring a phosphatidyl group from a second CDP-diacylglycerol to PG. It requires a divalent metal cation cofactor.

References
PMID 3027100, PMID 3755721, PMID 3015943, PMID 1721057, PMID 16682971, PMID 16141072